# Chlorocyclohexane and chlorobenzene degradation - Legionella pneumophila 2300/99 Alcoy (serogroup 1)
KEGG pathway lpa00361
Organism: Legionella pneumophila 2300/99 Alcoy (serogroup 1) (Prokaryotes > Bacteria > other Gammaproteobacteria > Legionella)
The steps and any description are KEGG's general ones. This genome's genes are matched to them by orthology.
Class: Metabolism > Xenobiotics biodegradation and metabolism

[Reactions]
- 2,5-Dichloro-carboxymethylenebut-2-en-4-olide => 2,5-Dichloro-4-oxohex-2-enedioate. 2,5-Dichloro-carboxymethylenebut-2-en-4-olide + H2O <=> 2,5-Dichloro-4-oxohex-2-enedioate (R06835, EC 3.1.1.45). Catalysed by carboxymethylenebutenolidase: lpa_02362.
- cis-2-Chloro-4-carboxymethylenebut-2-en-1,4-olide => 2-Chloromaleylacetate. cis-2-Chloro-4-carboxymethylenebut-2-en-1,4-olide + H2O <=> 2-Chloromaleylacetate (R05511, EC 3.1.1.45). Catalysed by carboxymethylenebutenolidase: lpa_02362.
- trans-4-Carboxymethylenebut-2-en-4-olide => 2-Maleylacetate. trans-4-Carboxymethylenebut-2-en-4-olide + H2O <=> 2-Maleylacetate (R06838, EC 3.1.1.45). Catalysed by carboxymethylenebutenolidase: lpa_02362.
- cis-4-Carboxymethylenebut-2-en-4-olide => 2-Maleylacetate. cis-4-Carboxymethylenebut-2-en-4-olide + H2O <=> 2-Maleylacetate (R03893, EC 3.1.1.45). Catalysed by carboxymethylenebutenolidase: lpa_02362.
- Protoanemonin => cis-Acetylacrylate. Protoanemonin + H2O <=> cis-Acetylacrylate (R05510, EC 3.1.1.45). Catalysed by carboxymethylenebutenolidase: lpa_02362.
- 2,3,5-Trichlorodienelactone => 2,3,5-Trichloromaleylacetate. 2,3,5-Trichlorodienelactone + H2O <=> 2,3,5-Trichloromaleylacetate (R09136, EC 3.1.1.45). Catalysed by carboxymethylenebutenolidase: lpa_02362.
